# Pyruvate metabolism - Polaribacter sp. BM10
KEGG pathway pola00620
Organism: Polaribacter sp. BM10 (Prokaryotes > Bacteria > Bacteroidota > Polaribacter)
Derived from the reference map by orthology, which does not show that the pathway is active here.
Class: Metabolism > Carbohydrate metabolism

Pyruvate oxidation, pyruvate => acetyl-CoA (module M00307, complete in this genome):
Step 1: Pyruvate + Thiamin diphosphate => 2-(alpha-Hydroxyethyl)thiamine diphosphate. Pyruvate + Thiamin diphosphate <=> 2-(alpha-Hydroxyethyl)thiamine diphosphate + CO2 (R00014, EC 1.2.4.1). Catalysed by pyruvate dehydrogenase E1 component subunit alpha: BXQ17_00340; pyruvate dehydrogenase E1 component subunit beta: BXQ17_13495.
Step 2: 2-(alpha-Hydroxyethyl)thiamine diphosphate + Enzyme N6-(lipoyl)lysine <=> [Dihydrolipoyllysine-residue acetyltransferase] S-acetyldihydrolipoyllysine + Thiamin diphosphate (R03270, EC 1.2.4.1). Catalysed by pyruvate dehydrogenase E1 component subunit alpha: BXQ17_00340; pyruvate dehydrogenase E1 component subunit beta: BXQ17_13495.
Step 3: [Dihydrolipoyllysine-residue acetyltransferase] S-acetyldihydrolipoyllysine <=> Acetyl-CoA + Enzyme N6-(dihydrolipoyl)lysine. Acetyl-CoA + Enzyme N6-(dihydrolipoyl)lysine <=> CoA + [Dihydrolipoyllysine-residue acetyltransferase] S-acetyldihydrolipoyllysine (R02569, EC 2.3.1.12). Catalysed by pyruvate dehydrogenase E2 component (dihydrolipoyllysine-residue acetyltransferase): BXQ17_00335.
* Alternative to steps 1-3: Pyruvate => Acetyl-CoA. Pyruvate + CoA + NAD+ <=> Acetyl-CoA + CO2 + NADH + H+ (R00209, EC 1.2.1.104). Catalysed by pyruvate dehydrogenase E1 component subunit alpha: BXQ17_00340; pyruvate dehydrogenase E1 component subunit beta: BXQ17_13495; dihydrolipoyl dehydrogenase: BXQ17_01575, BXQ17_13180; pyruvate dehydrogenase E2 component (dihydrolipoyllysine-residue acetyltransferase): BXQ17_00335.
Step 4: Enzyme N6-(dihydrolipoyl)lysine <=> Enzyme N6-(lipoyl)lysine. Enzyme N6-(dihydrolipoyl)lysine + NAD+ <=> Enzyme N6-(lipoyl)lysine + NADH + H+ (R07618, EC 1.8.1.4). Catalysed by dihydrolipoyl dehydrogenase: BXQ17_01575, BXQ17_13180.

Phosphate acetyltransferase-acetate kinase pathway, acetyl-CoA => acetate (module M00579, complete in this genome):
Step 1: Acetyl-CoA <=> Acetyl phosphate. Acetyl-CoA + Orthophosphate <=> CoA + Acetyl phosphate (R00230, EC 2.3.1.8). Catalysed by phosphate acetyltransferase: BXQ17_00475.
Step 2: Acetyl phosphate <=> Acetate. ATP + Acetate <=> ADP + Acetyl phosphate (R00315, EC 2.7.2.1). Catalysed by acetate kinase: BXQ17_00470.

CAM (Crassulacean acid metabolism), dark (module M00168, complete in this genome):
Step 1: Phosphoenolpyruvate + CO2 => Oxaloacetate. Orthophosphate + Oxaloacetate <=> H2O + Phosphoenolpyruvate + CO2 (R00345, EC 4.1.1.31). Catalysed by phosphoenolpyruvate carboxylase: BXQ17_13140.
Step 2: Oxaloacetate <=> (S)-Malate. (S)-Malate + NAD+ <=> Oxaloacetate + NADH + H+ (R00342, EC 1.1.1.37). Catalysed by malate dehydrogenase: BXQ17_06815.

Further reactions:
* (S)-Malate <=> Pyruvate + CO2. (S)-Malate + NADP+ <=> Pyruvate + CO2 + NADPH + H+ (R00216, EC 1.1.1.40). Catalysed by malate dehydrogenase (oxaloacetate-decarboxylating)(NADP+): BXQ17_11530.
* Pyruvate <=> Phosphoenolpyruvate. ATP + Pyruvate + H2O <=> AMP + Phosphoenolpyruvate + Orthophosphate (R00199, EC 2.7.9.2). Catalysed by pyruvate, water dikinase: BXQ17_00625.
* Phosphoenolpyruvate => Pyruvate. ATP + Pyruvate <=> ADP + Phosphoenolpyruvate (R00200, EC 2.7.1.40). Catalysed by pyruvate kinase: BXQ17_10330.
* Acetate <=> Acetyl adenylate. ATP + Acetate <=> Diphosphate + Acetyl adenylate (R00316, EC 6.2.1.1). Catalysed by acetyl-CoA synthetase: BXQ17_01355.
* Acetyl adenylate <=> Acetyl-CoA. Acetyl adenylate + CoA <=> AMP + Acetyl-CoA (R00236, EC 6.2.1.1). Catalysed by acetyl-CoA synthetase: BXQ17_01355.
* Acetyl-CoA => Acetoacetyl-CoA. 2 Acetyl-CoA <=> CoA + Acetoacetyl-CoA (R00238, EC 2.3.1.9). Catalysed by acetyl-CoA C-acetyltransferase: BXQ17_01110.
* Pyruvate => Oxaloacetate. ATP + Pyruvate + HCO3- <=> ADP + Orthophosphate + Oxaloacetate (R00344, EC 6.4.1.1). Catalysed by pyruvate carboxylase: BXQ17_07100.
* Acetyl-CoA => Malonyl-CoA. ATP + Acetyl-CoA + HCO3- <=> ADP + Orthophosphate + Malonyl-CoA (R00742, EC 6.4.1.2). Catalysed by acetyl-CoA carboxylase, biotin carboxylase subunit: BXQ17_12150; acetyl-CoA carboxylase carboxyl transferase subunit alpha: BXQ17_01080; acetyl-CoA carboxylase carboxyl transferase subunit beta: BXQ17_08390; acetyl-CoA carboxylase biotin carboxyl carrier protein: BXQ17_12145.
* Acetyl-CoA => alpha-Isopropylmalate. alpha-Isopropylmalate + CoA <=> Acetyl-CoA + 3-Methyl-2-oxobutanoic acid + H2O (R01213, EC 2.3.3.13). Catalysed by 2-isopropylmalate synthase: BXQ17_08700.
* Oxaloacetate <=> Phosphoenolpyruvate. ATP + Oxaloacetate <=> ADP + Phosphoenolpyruvate + CO2 (R00341, EC 4.1.1.49). Catalysed by phosphoenolpyruvate carboxykinase (ATP): BXQ17_13435.
* Phosphoenolpyruvate => Pyruvate. Nucleoside triphosphate + Pyruvate <=> NDP + Phosphoenolpyruvate (R02320, EC 2.7.1.40). Catalysed by pyruvate kinase: BXQ17_10330.
* (S)-Malate <=> Fumarate. (S)-Malate <=> Fumarate + H2O (R01082, EC 4.2.1.2). Catalysed by fumarate hydratase, class II: BXQ17_04855.
* (S)-Malate <=> Oxaloacetate. (S)-Malate + FAD <=> Oxaloacetate + FADH2 (R01257, EC 1.1.5.4). Catalysed by malate dehydrogenase (quinone): BXQ17_03740.
* (S)-Lactate => Pyruvate. (S)-Lactate + 2 Ferricytochrome c <=> Pyruvate + 2 Ferrocytochrome c + 2 H+ (R00196, EC 1.1.2.3). Catalysed by L-lactate dehydrogenase (cytochrome): BXQ17_09665.
* (R)-S-Lactoylglutathione => (R)-Lactate. (R)-S-Lactoylglutathione + H2O <=> Glutathione + (R)-Lactate (R01736, EC 3.1.2.6). Catalysed by hydroxyacylglutathione hydrolase: BXQ17_08585.
* (R)-S-Lactoylglutathione <=> Methylglyoxal. (R)-S-Lactoylglutathione <=> Glutathione + Methylglyoxal (R02530, EC 4.4.1.5). Catalysed by lactoylglutathione lyase: BXQ17_01820.

Modules complete in this genome:
* Phosphate acetyltransferase-acetate kinase pathway, acetyl-CoA => acetate (M00579)
* CAM (Crassulacean acid metabolism), dark (M00168)
* Pyruvate oxidation, pyruvate => acetyl-CoA (M00307)
